179628.0 (lanl/friendlyNets): D-Glutamine and D-glutamate metabolism
Organism: Clostridium thermopalmarium
3 reactions and 3 genes.
The model file names no subsystems; reactions are grouped by the subsystem or pathway that their identifiers have in BiGG, VMH, KEGG or MetaCyc, so a group may be only a fragment of its pathway.

1. UDP-N-acetylmuramate:L-alanine ligase (ADP-forming) (rxn02286_c0), EC 6.3.2.8
   UDP-MurNAc + ATP + L-Alanine → UDP-N-acetylmuramoyl-L-alanine + ADP + Phosphate + H+  (cytosol)
   Genes: WP_061858506.1

2. UDP-N-acetylmuramoyl-L-alanine:D-glutamate ligase(ADP-forming) (rxn02008_c0), EC 6.3.2.9
   D-Glutamate + ATP + UDP-N-acetylmuramoyl-L-alanine → ADP + Phosphate + H+ + UDP-N-acetylmuramoyl-L-alanyl-D-glutamate  (cytosol)
   Genes: WP_061858477.1

3. glutamate racemase (rxn00193_c0), EC 5.1.1.3
   L-Glutamate ⇌ D-Glutamate  (cytosol)
   Genes: WP_061857724.1